Tepidimicrobiaceae_MAG_10__testmultiplegenomes_RAST_fbamodel_SEED_model (TheMEMOLab/SalmonMicrobialGenomeAtlas_SMGA): Terpenoid backbone biosynthesis
Organism: an organism or community that the file does not name
10 reactions and 6 genes.
The model file names no subsystems; reactions are grouped by the subsystem or pathway that their identifiers have in BiGG, VMH, KEGG or MetaCyc, so a group may be only a fragment of its pathway.

1. Isopentenyl-diphosphate delta3-delta2-isomerase, EC 5.3.3.2
   Isopentenyldiphosphate <=> DMAPP  (cytosol_0)
   Genes: Tepidimicrobiaceae_MAG_10__testmultiplegenomes.RAST.CDS.923

2. Dimethylallyl-diphosphate:isopentenyl-diphosphate, EC 2.5.1.1
   DMAPP + Isopentenyldiphosphate => H+ + Geranyldiphosphate + PPi  (cytosol_0)
   Genes: unknown gene

3. Geranyl-diphosphate:isopentenyl-diphosphate geranyltrans-transferase, EC 2.5.1.10
   Isopentenyldiphosphate + Geranyldiphosphate => PPi + H+ + Farnesyldiphosphate  (cytosol_0)
   Genes: Tepidimicrobiaceae_MAG_10__testmultiplegenomes.RAST.CDS.267

4. (2E,6E)-farnesyl-diphosphate:isopentenyl-diphosphate farnesyltranstransferase (adding 4 isopentenyl units), EC 2.5.1.30
   4 Isopentenyldiphosphate + Farnesyldiphosphate => 4 PPi + 4 H+ + all-trans-Heptaprenyl diphosphate  (cytosol_0)
   Genes: Tepidimicrobiaceae_MAG_10__testmultiplegenomes.RAST.CDS.252

5. 2E 6E farnesyl diphosphate isopentenyl diphosphate cistransferase adding 8 isopentenyl units, EC 2.5.1.31
   7 Isopentenyldiphosphate + trans,trans,cis-Geranylgeranyl diphosphate => 7 H+ + 7 PPi + Bactoprenyl diphosphate  (cytosol_0)
   Genes: unknown gene

6. 1-hydroxy-2-methyl-2-(E)-butenyl 4-diphosphate reductase (dmpp), EC 1.17.1.2
   NADH + H+ + 1-Hydroxy-2-methyl-2-butenyl 4-diphosphate => DMAPP + NAD + H2O  (cytosol_0)
   Genes: unknown gene

7. 1-Deoxy-D-xylulose-5-phosphate isomeroreductase, EC 1.1.1.267
   NADPH + 1-deoxy-D-xylulose5-phosphate + H+ => 2-C-methyl-D-erythritol4-phosphate + NADP  (cytosol_0)
   Genes: unknown gene

8. CTP: 2-C-Methyl-D-erythritol 4-phosphate cytidylyltransferase, EC 2.7.7.60
   CTP + 2-C-methyl-D-erythritol4-phosphate => PPi + 4--cytidine5-diphospho-2-C-methyl-D-erythritol  (cytosol_0)
   Genes: Tepidimicrobiaceae_MAG_10__testmultiplegenomes.RAST.CDS.516

9. ATP 4 Cytidine 5 diphospho 2 C methyl D erythritol 2 phosphotransferase, EC 2.7.1.148
   ATP + 4--cytidine5-diphospho-2-C-methyl-D-erythritol => ADP + H+ + 2-phospho-4--cytidine5-diphospho-2-C-methyl-D-erythritol  (cytosol_0)
   Genes: Tepidimicrobiaceae_MAG_10__testmultiplegenomes.RAST.CDS.523

10. 2 Phospho 4 cytidine 5 diphospho 2 C methyl D erythritol CMP lyase cyclizing, EC 4.6.1.12
   2-phospho-4--cytidine5-diphospho-2-C-methyl-D-erythritol <=> CMP + 2-C-methyl-D-erythritol2-4-cyclodiphosphate  (cytosol_0)
   Genes: Tepidimicrobiaceae_MAG_10__testmultiplegenomes.RAST.CDS.515

Genes: Tepidimicrobiaceae_MAG_10__testmultiplegenomes.RAST.CDS.923, Tepidimicrobiaceae_MAG_10__testmultiplegenomes.RAST.CDS.515, Tepidimicrobiaceae_MAG_10__testmultiplegenomes.RAST.CDS.523, Tepidimicrobiaceae_MAG_10__testmultiplegenomes.RAST.CDS.516, Tepidimicrobiaceae_MAG_10__testmultiplegenomes.RAST.CDS.267, Tepidimicrobiaceae_MAG_10__testmultiplegenomes.RAST.CDS.252